Pathway: Metabolic pathways - Synechococcus sp. SynAce01 (part 2 of 5)
KEGG pathway syny01100
Organism: Synechococcus sp. SynAce01 (Prokaryotes > Bacteria > Cyanobacteriota > Synechococcus)
Projected from a reference pathway through KEGG orthologs, so not all of it need apply to this organism.

[Ornithine biosynthesis, glutamate => ornithine (module M00028, complete in this genome)]
4. N-Acetyl-L-glutamate 5-semialdehyde <=> N-Acetylornithine. N-Acetylornithine + 2-Oxoglutarate <=> N-Acetyl-L-glutamate 5-semialdehyde + L-Glutamate (R02283, EC 2.6.1.11). Catalysed by acetylornithine/N-succinyldiaminopimelate aminotransferase: BM449_02780.
5. N-Acetylornithine <=> L-Ornithine. N-Acetylornithine + L-Glutamate <=> L-Ornithine + N-Acetyl-L-glutamate (R02282, EC 2.3.1.35). Catalysed by glutamate N-acetyltransferase / amino-acid N-acetyltransferase: BM449_06060.

[Guanine ribonucleotide biosynthesis, IMP => GDP,GTP (module M00050, complete in this genome)]
1. IMP <=> Xanthosine 5'-phosphate. IMP + NAD+ + H2O <=> Xanthosine 5'-phosphate + NADH + H+ (R01130, EC 1.1.1.205). Catalysed by IMP dehydrogenase: BM449_03315.
2. Xanthosine 5'-phosphate <=> GMP. ATP + Xanthosine 5'-phosphate + Ammonia <=> AMP + Diphosphate + GMP (R01230, EC 6.3.5.2). Catalysed by GMP synthase (glutamine-hydrolysing): BM449_07425. Alternatively: ATP + Xanthosine 5'-phosphate + L-Glutamine + H2O <=> AMP + Diphosphate + GMP + L-Glutamate (R01231, EC 6.3.5.2). Catalysed by GMP synthase (glutamine-hydrolysing): BM449_07425.
3. GMP <=> GDP. ATP + GMP <=> ADP + GDP (R00332, EC 2.7.4.8). Catalysed by guanylate kinase: BM449_03150.
4. GDP <=> GTP. ATP + GDP <=> ADP + GTP (R00330, EC 2.7.4.6). Catalysed by nucleoside-diphosphate kinase: BM449_06020.

[NAD biosynthesis, aspartate => quinolinate => NAD (module M00115, complete in this genome)]
1. L-Aspartate <=> Iminoaspartate. L-Aspartate + Oxygen <=> Iminoaspartate + Hydrogen peroxide (R00481, EC 1.4.3.16). Catalysed by L-aspartate oxidase: BM449_04130.
2. Iminoaspartate <=> Quinolinate. Quinolinate + 2 H2O + Orthophosphate <=> Iminoaspartate + Glycerone phosphate (R04292, EC 2.5.1.72). Catalysed by quinolinate synthase: BM449_01615.
3. Quinolinate <=> Nicotinate D-ribonucleotide. Nicotinate D-ribonucleotide + Diphosphate + CO2 <=> Quinolinate + 5-Phospho-alpha-D-ribose 1-diphosphate (R03348, EC 2.4.2.19). Catalysed by nicotinate-nucleotide pyrophosphorylase (carboxylating): BM449_06300.
4. Nicotinate D-ribonucleotide <=> Deamino-NAD+. ATP + Nicotinate D-ribonucleotide <=> Diphosphate + Deamino-NAD+ (R03005, EC 2.7.7.18). Catalysed by nicotinate-nucleotide adenylyltransferase: BM449_10310.
5. Deamino-NAD+ <=> NAD+. ATP + Deamino-NAD+ + L-Glutamine + H2O <=> AMP + Diphosphate + NAD+ + L-Glutamate (R00257, EC 6.3.5.1). Catalysed by NAD+ synthase (glutamine-hydrolysing): BM449_10315.

[Biotin biosynthesis, pimeloyl-ACP/CoA => biotin (module M00123, complete in this genome)]
1. Pimeloyl-[acyl-carrier protein] <=> 8-Amino-7-oxononanoate. Pimeloyl-[acyl-carrier protein] + L-Alanine <=> 8-Amino-7-oxononanoate + Acyl-carrier protein + CO2 (R10124, EC 2.3.1.47). Catalysed by 8-amino-7-oxononanoate synthase: BM449_09870.
2. New starting compound: Pimeloyl-CoA <=> 8-Amino-7-oxononanoate. Pimeloyl-CoA + L-Alanine <=> 8-Amino-7-oxononanoate + CoA + CO2 (R03210, EC 2.3.1.47). Catalysed by 8-amino-7-oxononanoate synthase: BM449_09870.
3. 8-Amino-7-oxononanoate <=> 7,8-Diaminononanoate. S-Adenosyl-L-methionine + 8-Amino-7-oxononanoate <=> S-Adenosyl-4-methylthio-2-oxobutanoate + 7,8-Diaminononanoate (R03231, EC 2.6.1.62). Catalysed by adenosylmethionine---8-amino-7-oxononanoate aminotransferase: BM449_09850.
4. 7,8-Diaminononanoate <=> Dethiobiotin. ATP + 7,8-Diaminononanoate + CO2 <=> ADP + Orthophosphate + Dethiobiotin (R03182, EC 6.3.3.3). Catalysed by dethiobiotin synthetase: BM449_09855.
5. Dethiobiotin <=> Biotin. Dethiobiotin + Sulfur donor + 2 S-Adenosyl-L-methionine + 2 e- + 2 H+ <=> Biotin + 2 L-Methionine + 2 5'-Deoxyadenosine (R01078, EC 2.8.1.6). Catalysed by biotin synthase: BM449_02230.

[Adenine ribonucleotide biosynthesis, IMP => ADP,ATP (module M00049, complete in this genome)]
1. IMP <=> N6-(1,2-Dicarboxyethyl)-AMP. GTP + IMP + L-Aspartate <=> GDP + Orthophosphate + N6-(1,2-Dicarboxyethyl)-AMP (R01135, EC 6.3.4.4). Catalysed by adenylosuccinate synthase: BM449_13620.
2. N6-(1,2-Dicarboxyethyl)-AMP <=> AMP. N6-(1,2-Dicarboxyethyl)-AMP <=> Fumarate + AMP (R01083, EC 4.3.2.2). Catalysed by adenylosuccinate lyase: BM449_10450.
3. AMP <=> ADP. ATP + AMP <=> 2 ADP (R00127, EC 2.7.4.3). Catalysed by adenylate kinase: BM449_08570.
4. ADP <=> ATP. ATP + NDP <=> ADP + Nucleoside triphosphate (R00331, EC 2.7.4.6). Catalysed by nucleoside-diphosphate kinase: BM449_06020.

[Polyamine biosynthesis, arginine => agmatine => putrescine => spermidine (module M00133, complete in this genome)]
1. L-Arginine <=> Agmatine. L-Arginine <=> Agmatine + CO2 (R00566, EC 4.1.1.19). Catalysed by arginine decarboxylase: BM449_06025.
2. Agmatine <=> Putrescine. Agmatine + H2O <=> Putrescine + Urea (R01157, EC 3.5.3.11). Catalysed by agmatinase: BM449_05210, BM449_12165.
3. New starting compound: S-Adenosyl-L-methionine <=> S-Adenosylmethioninamine. S-Adenosyl-L-methionine + H+ <=> S-Adenosylmethioninamine + CO2 (R00178, EC 4.1.1.50). Catalysed by S-adenosylmethionine decarboxylase: BM449_08755.
4. S-Adenosylmethioninamine + Putrescine <=> Spermidine. S-Adenosylmethioninamine + Putrescine <=> 5'-Methylthioadenosine + Spermidine (R01920, EC 2.5.1.16). Catalysed by spermidine synthase: BM449_05205.

[Assimilatory sulfate reduction, sulfate => H2S (module M00176, complete in this genome)]
1. Sulfate <=> Adenylyl sulfate. ATP + Sulfate <=> Diphosphate + Adenylyl sulfate (R00529, EC 2.7.7.4). Catalysed by sulfate adenylyltransferase: BM449_03605.
2. Adenylyl sulfate <=> 3'-Phosphoadenylyl sulfate. ATP + Adenylyl sulfate <=> ADP + 3'-Phosphoadenylyl sulfate (R00509, EC 2.7.1.25). Catalysed by adenylylsulfate kinase: BM449_03615.
3. 3'-Phosphoadenylyl sulfate <=> Sulfite. Thioredoxin + 3'-Phosphoadenylyl sulfate <=> Thioredoxin disulfide + Sulfite + Adenosine 3',5'-bisphosphate (R02021, EC 1.8.4.8). Catalysed by phosphoadenosine phosphosulfate reductase: BM449_09310.
4. Sulfite <=> Hydrogen sulfide. Hydrogen sulfide + 6 Oxidized ferredoxin + 3 H2O <=> Sulfite + 6 Reduced ferredoxin + 6 H+ (R00859, EC 1.8.7.1). Catalysed by sulfite reductase (ferredoxin): BM449_10975.

[Glycine cleavage system (module M00621, complete in this genome)]
1. Glycine + Lipoylprotein <=> [Protein]-S8-aminomethyldihydrolipoyllysine + CO2 (R03425, EC 1.4.4.2). Catalysed by glycine cleavage system P protein (glycine dehydrogenase): BM449_04755.
2. [Protein]-S8-aminomethyldihydrolipoyllysine + Tetrahydrofolate <=> Dihydrolipoylprotein + 5,10-Methylenetetrahydrofolate + Ammonia (R04125, EC 2.1.2.10). Catalysed by glycine cleavage system T protein (aminomethyltransferase): BM449_05220.
3. Dihydrolipoylprotein <=> Lipoylprotein. Dihydrolipoylprotein + NAD+ <=> Lipoylprotein + NADH + H+ (R03815, EC 1.8.1.4). Catalysed by dihydrolipoyl dehydrogenase: BM449_02810.
4. From the substrate of step 2: Glycine + Tetrahydrofolate <=> Ammonia + 5,10-Methylenetetrahydrofolate. Glycine + Tetrahydrofolate + NAD+ <=> 5,10-Methylenetetrahydrofolate + Ammonia + CO2 + NADH + H+ (R01221, EC 1.4.1.27). Catalysed by glycine cleavage system P protein (glycine dehydrogenase): BM449_04755; dihydrolipoyl dehydrogenase: BM449_02810; glycine cleavage system T protein (aminomethyltransferase): BM449_05220; glycine cleavage system H protein: BM449_04760.

[Leucine biosynthesis, 2-oxoisovalerate => 2-oxoisocaproate (module M00432, complete in this genome)]
1. 3-Methyl-2-oxobutanoic acid + Acetyl-CoA <=> alpha-Isopropylmalate. alpha-Isopropylmalate + CoA <=> Acetyl-CoA + 3-Methyl-2-oxobutanoic acid + H2O (R01213, EC 2.3.3.13). Catalysed by 2-isopropylmalate synthase: BM449_03355.
2. alpha-Isopropylmalate => (2R,3S)-3-Isopropylmalate. alpha-Isopropylmalate <=> 2-Isopropylmaleate + H2O (R03968, EC 4.2.1.33). Catalysed by 3-isopropylmalate/(R)-2-methylmalate dehydratase large subunit: BM449_07975; 3-isopropylmalate/(R)-2-methylmalate dehydratase small subunit: BM449_07980. Then: (2R,3S)-3-Isopropylmalate <=> 2-Isopropylmaleate + H2O (R04001, EC 4.2.1.33). Catalysed by 3-isopropylmalate/(R)-2-methylmalate dehydratase large subunit: BM449_07975; 3-isopropylmalate/(R)-2-methylmalate dehydratase small subunit: BM449_07980.
3. (2R,3S)-3-Isopropylmalate <=> 4-Methyl-2-oxopentanoate. (2R,3S)-3-Isopropylmalate + NAD+ <=> (2S)-2-Isopropyl-3-oxosuccinate + NADH + H+ (R04426, EC 1.1.1.85). Catalysed by 3-isopropylmalate dehydrogenase: BM449_01780. Then: 4-Methyl-2-oxopentanoate + CO2 <=> (2S)-2-Isopropyl-3-oxosuccinate (R01652). Non-enzymatic.

[Fatty acid biosynthesis, initiation (module M00082, complete in this genome)]
1. Acetyl-CoA <=> Malonyl-CoA. ATP + Acetyl-CoA + HCO3- <=> ADP + Orthophosphate + Malonyl-CoA (R00742, EC 6.4.1.2). Catalysed by acetyl-CoA carboxylase, biotin carboxylase subunit: BM449_09545; acetyl-CoA carboxylase carboxyl transferase subunit alpha: BM449_13780; acetyl-CoA carboxylase carboxyl transferase subunit beta: BM449_01800; acetyl-CoA carboxylase biotin carboxyl carrier protein: BM449_07505.
2. Malonyl-CoA <=> Malonyl-[acyl-carrier protein]. Malonyl-CoA + Acyl-carrier protein <=> CoA + Malonyl-[acyl-carrier protein] (R01626, EC 2.3.1.39). Catalysed by [acyl-carrier-protein] S-malonyltransferase: BM449_04375.
3. From the substrate of step 1: Acetyl-CoA <=> Acetyl-[acyl-carrier protein]. Reaction R01624. No gene is listed for this step.
4. Acetyl-[acyl-carrier protein] + Malonyl-[acyl-carrier protein] <=> Acetoacetyl-[acp]. Reaction R04355 (BM449_07835), as in step 1 of module M00083.
* Alternative to steps 3-4: Acetyl-CoA + Malonyl-[acyl-carrier protein] <=> Acetoacetyl-[acp]. Acetyl-CoA + Malonyl-[acyl-carrier protein] <=> Acetoacetyl-[acp] + CoA + CO2 (R10707, EC 2.3.1.180). Catalysed by 3-oxoacyl-[acyl-carrier-protein] synthase III: BM449_04370.

[Pyruvate oxidation, pyruvate => acetyl-CoA (module M00307, complete in this genome)]
1. Pyruvate + Thiamin diphosphate => 2-(alpha-Hydroxyethyl)thiamine diphosphate. Pyruvate + Thiamin diphosphate <=> 2-(alpha-Hydroxyethyl)thiamine diphosphate + CO2 (R00014, EC 1.2.4.1, 2.2.1.6). Catalysed by pyruvate dehydrogenase E1 component subunit alpha: BM449_11715; pyruvate dehydrogenase E1 component subunit beta: BM449_10795; acetolactate synthase I/II/III large subunit: BM449_13720; acetolactate synthase I/III small subunit: BM449_11645.
2. 2-(alpha-Hydroxyethyl)thiamine diphosphate + Enzyme N6-(lipoyl)lysine <=> [Dihydrolipoyllysine-residue acetyltransferase] S-acetyldihydrolipoyllysine + Thiamin diphosphate (R03270, EC 1.2.4.1). Catalysed by pyruvate dehydrogenase E1 component subunit alpha: BM449_11715; pyruvate dehydrogenase E1 component subunit beta: BM449_10795.
3. [Dihydrolipoyllysine-residue acetyltransferase] S-acetyldihydrolipoyllysine => Acetyl-CoA + Enzyme N6-(dihydrolipoyl)lysine. Acetyl-CoA + Enzyme N6-(dihydrolipoyl)lysine <=> CoA + [Dihydrolipoyllysine-residue acetyltransferase] S-acetyldihydrolipoyllysine (R02569, EC 2.3.1.12). Catalysed by pyruvate dehydrogenase E2 component (dihydrolipoyllysine-residue acetyltransferase): BM449_09945.
* Alternative to steps 1-3: Pyruvate <=> Acetyl-CoA. Pyruvate + CoA + NAD+ <=> Acetyl-CoA + CO2 + NADH + H+ (R00209, EC 1.2.1.104). Catalysed by pyruvate dehydrogenase E1 component subunit alpha: BM449_11715; pyruvate dehydrogenase E1 component subunit beta: BM449_10795; dihydrolipoyl dehydrogenase: BM449_02810; pyruvate dehydrogenase E2 component (dihydrolipoyllysine-residue acetyltransferase): BM449_09945. Alternatively: 2 Reduced ferredoxin + Acetyl-CoA + CO2 + 2 H+ <=> 2 Oxidized ferredoxin + Pyruvate + CoA (R01196, EC 1.2.7.1). Catalysed by pyruvate-ferredoxin/flavodoxin oxidoreductase: BM449_12050. Alternatively: Pyruvate + CoA + Oxidized flavodoxin <=> Acetyl-CoA + CO2 + Reduced flavodoxin (R10866, EC 1.2.8.1). Catalysed by pyruvate-ferredoxin/flavodoxin oxidoreductase: BM449_12050.
4. Enzyme N6-(dihydrolipoyl)lysine <=> Enzyme N6-(lipoyl)lysine. Enzyme N6-(dihydrolipoyl)lysine + NAD+ <=> Enzyme N6-(lipoyl)lysine + NADH + H+ (R07618, EC 1.8.1.4). Catalysed by dihydrolipoyl dehydrogenase: BM449_02810.

[dTDP-L-Rha biosynthesis, Glc-1P => dTDP-L-Rha (module M00793, complete in this genome)]
1. D-Glucose 1-phosphate <=> dTDP-glucose. dTTP + D-Glucose 1-phosphate <=> Diphosphate + dTDP-glucose (R02328, EC 2.7.7.24). Catalysed by glucose-1-phosphate thymidylyltransferase: BM449_03515.
2. dTDP-glucose <=> dTDP-4-oxo-6-deoxy-D-glucose. dTDP-glucose <=> dTDP-4-oxo-6-deoxy-D-glucose + H2O (R06513, EC 4.2.1.46). Catalysed by dTDP-glucose 4,6-dehydratase: BM449_03530.
3. dTDP-4-oxo-6-deoxy-D-glucose <=> dTDP-4-dehydro-beta-L-rhamnose (R06514, EC 5.1.3.13). Catalysed by dTDP-4-dehydrorhamnose 3,5-epimerase: BM449_03520.
4. dTDP-4-dehydro-beta-L-rhamnose <=> dTDP-L-rhamnose. dTDP-L-rhamnose + NADP+ <=> dTDP-4-dehydro-beta-L-rhamnose + NADPH + H+ (R02777, EC 1.1.1.133). Catalysed by dTDP-4-dehydrorhamnose reductase: BM449_03525.

[Lipoic acid biosynthesis, plants and bacteria, octanoyl-ACP => dihydrolipoyl-E2/H (module M00881, complete in this genome)]
1. Octanoyl-[acp] <=> [Lipoyl-carrier protein E2]-N6-octanoyl-L-lysine. Octanoyl-[acp] + Lipoyl-carrier protein E2 <=> [Lipoyl-carrier protein E2]-N6-octanoyl-L-lysine + Acyl-carrier protein (R12427, EC 2.3.1.181). Catalysed by lipoyl(octanoyl) transferase: BM449_09960.
2. [Lipoyl-carrier protein E2]-N6-octanoyl-L-lysine <=> Enzyme N6-(dihydrolipoyl)lysine. [Lipoyl-carrier protein E2]-N6-octanoyl-L-lysine + [Fe-S] cluster scaffold protein carrying a [4Fe-4S]2+ cluster + 2 S-Adenosyl-L-methionine + 2 Reduced [2Fe-2S] ferredoxin + 8 H+ <=> Enzyme N6-(dihydrolipoyl)lysine + [Fe-S] cluster scaffold protein + 2 Hydrogen sulfide + 4 Fe2+ + 2 L-Methionine + 2 5'-Deoxyadenosine + 2 Oxidized [2Fe-2S] ferredoxin (R12423, EC 2.8.1.8). Catalysed by lipoyl synthase: BM449_02190, BM449_08440.
3. From the substrate of step 1: Octanoyl-[acp] <=> [Glycine cleavage system H]-N6-octanoyl-L-lysine. Octanoyl-[acp] + Glycine cleavage system H <=> [Glycine cleavage system H]-N6-octanoyl-L-lysine + Acyl-carrier protein (R12428, EC 2.3.1.181). Catalysed by lipoyl(octanoyl) transferase: BM449_09960.
4. [Glycine cleavage system H]-N6-octanoyl-L-lysine <=> Dihydrolipoylprotein. [Glycine cleavage system H]-N6-octanoyl-L-lysine + [Fe-S] cluster scaffold protein carrying a [4Fe-4S]2+ cluster + 2 S-Adenosyl-L-methionine + 2 Reduced [2Fe-2S] ferredoxin + 8 H+ <=> Dihydrolipoylprotein + [Fe-S] cluster scaffold protein + 2 Hydrogen sulfide + 4 Fe2+ + 2 L-Methionine + 2 5'-Deoxyadenosine + 2 Oxidized [2Fe-2S] ferredoxin (R12424, EC 2.8.1.8). Catalysed by lipoyl synthase: BM449_02190, BM449_08440.

[Zeaxanthin biosynthesis, lycopene => beta-carotene => zeaxanthin (module M01045, complete in this genome)]
1. Lycopene <=> gamma-Carotene (R05341, EC 5.5.1.19). Catalysed by lycopene beta-cyclase: BM449_03335.
2. gamma-Carotene <=> beta-Carotene (R03824, EC 5.5.1.19). Catalysed by lycopene beta-cyclase: BM449_03335.
3. beta-Carotene => beta-Cryptoxanthin. beta-Carotene + 2 Reduced ferredoxin + H+ + Oxygen <=> beta-Cryptoxanthin + 2 Oxidized ferredoxin + H2O (R07558, EC 1.14.13.-). Catalysed by beta-carotene hydroxylase: BM449_08250.
4. beta-Cryptoxanthin => Zeaxanthin. beta-Cryptoxanthin + 2 Reduced ferredoxin + H+ + Oxygen <=> Zeaxanthin + 2 Oxidized ferredoxin + H2O (R07559, EC 1.14.13.-). Catalysed by beta-carotene hydroxylase: BM449_08250.

[Proline biosynthesis, glutamate => proline (module M00015, complete in this genome)]
1. L-Glutamate <=> L-Glutamyl 5-phosphate. ATP + L-Glutamate <=> ADP + L-Glutamyl 5-phosphate (R00239, EC 2.7.2.11). Catalysed by glutamate 5-kinase: BM449_01760.
2. L-Glutamyl 5-phosphate <=> L-Glutamate 5-semialdehyde. L-Glutamate 5-semialdehyde + Orthophosphate + NADP+ <=> L-Glutamyl 5-phosphate + NADPH + H+ (R03313, EC 1.2.1.41). Catalysed by glutamate-5-semialdehyde dehydrogenase: BM449_13060.
3. L-Glutamate 5-semialdehyde <=> (S)-1-Pyrroline-5-carboxylate. L-Glutamate 5-semialdehyde <=> (S)-1-Pyrroline-5-carboxylate + H2O (R03314). Non-enzymatic.
4. (S)-1-Pyrroline-5-carboxylate <=> L-Proline. L-Proline + NADP+ <=> (S)-1-Pyrroline-5-carboxylate + NADPH + H+ (R01251, EC 1.5.1.2). Catalysed by pyrroline-5-carboxylate reductase: BM449_03875.

[Arginine biosynthesis, ornithine => arginine (module M00844, complete in this genome)]
1. Carbamoyl phosphate + L-Ornithine <=> L-Citrulline. Carbamoyl phosphate + L-Ornithine <=> Orthophosphate + L-Citrulline (R01398, EC 2.1.3.3). Catalysed by ornithine carbamoyltransferase: BM449_11940.
2. L-Citrulline + L-Aspartate <=> N-(L-Arginino)succinate. ATP + L-Citrulline + L-Aspartate <=> AMP + Diphosphate + N-(L-Arginino)succinate (R01954, EC 6.3.4.5). Catalysed by argininosuccinate synthase: BM449_06585.
3. N-(L-Arginino)succinate <=> L-Arginine + Fumarate. N-(L-Arginino)succinate <=> Fumarate + L-Arginine (R01086, EC 4.3.2.1). Catalysed by argininosuccinate lyase: BM449_07595.

[Glycogen biosynthesis, glucose-1P => glycogen/starch (module M00854, complete in this genome)]
1. D-Glucose 1-phosphate <=> UDP-glucose. Reaction R00289. No gene is listed for this step.
2. UDP-glucose <=> Amylose. Reaction R00292. No gene is listed for this step.
3. From the substrate of step 1: D-Glucose 1-phosphate <=> ADP-glucose. ATP + D-Glucose 1-phosphate <=> Diphosphate + ADP-glucose (R00948, EC 2.7.7.27). Catalysed by glucose-1-phosphate adenylyltransferase: BM449_11040.
4. ADP-glucose <=> Amylose. ADP-glucose + Amylose <=> ADP + Amylose (R02421, EC 2.4.1.21). Catalysed by starch synthase: BM449_12950.
5. Amylose <=> Starch (R02110, EC 2.4.1.18). Catalysed by 1,4-alpha-glucan branching enzyme: BM449_13100; 1,4-alpha-glucan branching enzyme: BM449_03345.

[Cysteine biosynthesis, serine => cysteine (module M00021, complete in this genome)]
1. L-Serine <=> O-Acetyl-L-serine. L-Serine + Acetyl-CoA <=> O-Acetyl-L-serine + CoA (R00586, EC 2.3.1.30). Catalysed by serine O-acetyltransferase: BM449_07160.
2. O-Acetyl-L-serine + Hydrogen sulfide <=> L-Cysteine. O-Acetyl-L-serine + Hydrogen sulfide <=> L-Cysteine + Acetate (R00897, EC 2.5.1.47). Catalysed by cysteine synthase: BM449_01010, BM449_07005, BM449_12070.

[UDP-Glc biosynthesis, Glc => UDP-Glc (module M00549, complete in this genome)]
1. alpha-D-Glucose <=> alpha-D-Glucose 6-phosphate. ATP + alpha-D-Glucose <=> ADP + alpha-D-Glucose 6-phosphate (R01786, EC 2.7.1.2). Catalysed by glucokinase: BM449_13030; glucokinase: BM449_13065.
2. alpha-D-Glucose 6-phosphate <=> D-Glucose 1-phosphate. D-Glucose 1-phosphate <=> alpha-D-Glucose 6-phosphate (R00959, EC 5.4.2.2). Catalysed by phosphoglucomutase: BM449_09365.
3. D-Glucose 1-phosphate <=> UDP-glucose. Reaction R00289. No gene is listed for this step.

[Assimilatory nitrate reduction, nitrate => ammonia (module M00531, complete in this genome)]
1. Nitrate <=> Nitrite. Nitrite + H2O + 2 Oxidized ferredoxin <=> Nitrate + 2 Reduced ferredoxin (R00791, EC 1.7.7.2). Catalysed by ferredoxin-nitrate reductase: BM449_05965.
2. Nitrite <=> Ammonia. Ammonia + 2 H2O + 6 Oxidized ferredoxin <=> Nitrite + 6 Reduced ferredoxin + 6 H+ (R00790, EC 1.7.7.1). Catalysed by ferredoxin-nitrite reductase: BM449_06875.

[GDP-L-Fuc biosynthesis, GDP-Man => GDP-L-Fuc (module M01016, complete in this genome)]
1. GDP-mannose <=> GDP-4-dehydro-6-deoxy-D-mannose. GDP-mannose <=> GDP-4-dehydro-6-deoxy-D-mannose + H2O (R00888, EC 4.2.1.47). Catalysed by GDPmannose 4,6-dehydratase: BM449_07180, BM449_11745.
2. GDP-4-dehydro-6-deoxy-D-mannose <=> GDP-L-fucose. GDP-L-fucose + NADP+ <=> GDP-4-dehydro-6-deoxy-D-mannose + NADPH + H+ (R05692, EC 1.1.1.271). Catalysed by GDP-L-fucose synthase: BM449_11750.

[UDP-GlcA/GalA biosynthesis, UDP-Glc => UDP-GlcA => UDP-GalA (module M00999, complete in this genome)]
1. UDP-glucose <=> UDP-glucuronate. UDP-glucose + H2O + 2 NAD+ <=> UDP-glucuronate + 2 NADH + 2 H+ (R00286, EC 1.1.1.22). Catalysed by UDPglucose 6-dehydrogenase: BM449_05255.
2. UDP-glucuronate <=> UDP-D-galacturonate (R01385, EC 5.1.3.6). Catalysed by UDP-glucuronate 4-epimerase: BM449_05260.

[Cobalamin biosynthesis, anaerobic, uroporphyrinogen III => sirohydrochlorin => cobyrinate a,c-diamide (module M00924, partly present)]
1. Uroporphyrinogen III <=> Precorrin 2. 2 S-Adenosyl-L-methionine + Uroporphyrinogen III <=> 2 S-Adenosyl-L-homocysteine + Precorrin 2 (R03194, EC 2.1.1.107). Catalysed by uroporphyrin-III C-methyltransferase: BM449_05950.
2. Precorrin 2 <=> Sirohydrochlorin. Reaction R03947. No gene is listed for this step.
3. Sirohydrochlorin <=> Cobalt-sirohydrochlorin. Sirohydrochlorin + Cobalt ion <=> Cobalt-sirohydrochlorin + 2 H+ (R05807, EC 4.99.1.3). Catalysed by sirohydrochlorin cobaltochelatase: BM449_02435.
4. Cobalt-sirohydrochlorin <=> Cobalt-factor III. Cobalt-sirohydrochlorin + S-Adenosyl-L-methionine <=> Cobalt-factor III + S-Adenosyl-L-homocysteine (R05808, EC 2.1.1.151). Catalysed by precorrin-2/cobalt-factor-2 C20-methyltransferase: BM449_03920.
5. Cobalt-factor III <=> Cobalt-precorrin 4. S-Adenosyl-L-methionine + Cobalt-factor III + Reduced acceptor <=> S-Adenosyl-L-homocysteine + Cobalt-precorrin 4 + Acceptor (R11580, EC 2.1.1.272). Catalysed by cobalt-precorrin 5A hydrolase / cobalt-factor III methyltransferase / precorrin-3B C17-methyltransferase: BM449_08450.
6. Cobalt-precorrin 4 <=> Cobalt-precorrin 5A. Cobalt-precorrin 4 + S-Adenosyl-L-methionine <=> Cobalt-precorrin 5A + S-Adenosyl-L-homocysteine (R05810, EC 2.1.1.271). Catalysed by precorrin-4/cobalt-precorrin-4 C11-methyltransferase: BM449_03115.
7. Cobalt-precorrin 5A <=> Cobalt-precorrin 5B. Cobalt-precorrin 5A + H2O <=> Cobalt-precorrin 5B + Acetaldehyde (R07772, EC 3.7.1.12). Catalysed by cobalt-precorrin 5A hydrolase / cobalt-factor III methyltransferase / precorrin-3B C17-methyltransferase: BM449_08450.
8. Cobalt-precorrin 5B <=> Cobalt-precorrin 6. Cobalt-precorrin 5B + S-Adenosyl-L-methionine <=> Cobalt-precorrin 6 + S-Adenosyl-L-homocysteine (R07773, EC 2.1.1.195). Catalysed by cobalt-precorrin-5B (C1)-methyltransferase: BM449_07430.
9. Cobalt-precorrin 6 <=> Cobalt-dihydro-precorrin 6. Reaction R05812. No gene is listed for this step.
10. Cobalt-dihydro-precorrin 6 <=> Cobalt-precorrin 7. Cobalt-dihydro-precorrin 6 + S-Adenosyl-L-methionine <=> Cobalt-precorrin 7 + S-Adenosyl-L-homocysteine + CO2 (R07774, EC 2.1.1.196). Catalysed by precorrin-6B C5,15-methyltransferase / cobalt-precorrin-6B C5,C15-methyltransferase: BM449_11840; cobalt-precorrin-6B (C15)-methyltransferase: BM449_02285.
11. Cobalt-precorrin 7 <=> Cobalt-precorrin 8. Cobalt-precorrin 7 + S-Adenosyl-L-methionine <=> Cobalt-precorrin 8 + S-Adenosyl-L-homocysteine (R07775, EC 2.1.1.289). Catalysed by precorrin-6B C5,15-methyltransferase / cobalt-precorrin-6B C5,C15-methyltransferase: BM449_11840.
12. Cobalt-precorrin 8 <=> Cobyrinate (R05814, EC 5.4.99.60). Catalysed by precorrin-8X/cobalt-precorrin-8 methylmutase: BM449_07275.
13. Cobyrinate <=> Cob(II)yrinate a,c diamide. Cobyrinate + 2 L-Glutamine + 2 ATP + 2 H2O <=> Cob(II)yrinate a,c diamide + 2 L-Glutamate + 2 ADP + 2 Orthophosphate (R05815, EC 6.3.5.11). Catalysed by cobyrinic acid a,c-diamide synthase: BM449_02395.

[Tetrahydrofolate biosynthesis, GTP => THF (module M00126, partly present)]
1. GTP <=> Formamidopyrimidine nucleoside triphosphate. Reaction R00428 (BM449_13790), as in step 1 of module M00988.
2. Formamidopyrimidine nucleoside triphosphate <=> 2,5-Diaminopyrimidine nucleoside triphosphate. Reaction R05046 (BM449_13790), as in step 2 of module M00988.
3. 2,5-Diaminopyrimidine nucleoside triphosphate <=> 2,5-Diamino-6-(5'-triphosphoryl-3',4'-trihydroxy-2'-oxopentyl)-amino-4-oxopyrimidine. Reaction R05048 (BM449_13790), as in step 3 of module M00988.
4. 2,5-Diamino-6-(5'-triphosphoryl-3',4'-trihydroxy-2'-oxopentyl)-amino-4-oxopyrimidine <=> 7,8-Dihydroneopterin 3'-triphosphate. Reaction R04639 (BM449_13790), as in step 4 of module M00988.
5. 7,8-Dihydroneopterin 3'-triphosphate <=> Dihydroneopterin phosphate. Reaction R04638. No gene is listed for this step.
6. Dihydroneopterin phosphate <=> 7,8-Dihydroneopterin. Reaction R04621. No gene is listed for this step.
7. 7,8-Dihydroneopterin <=> 6-(Hydroxymethyl)-7,8-dihydropterin. 7,8-Dihydroneopterin <=> Glycolaldehyde + 6-(Hydroxymethyl)-7,8-dihydropterin (R03504, EC 4.1.2.25). Catalysed by 7,8-dihydroneopterin aldolase/epimerase/oxygenase: BM449_13055.
8. 6-(Hydroxymethyl)-7,8-dihydropterin <=> 6-Hydroxymethyl-7,8-dihydropterin diphosphate. ATP + 6-(Hydroxymethyl)-7,8-dihydropterin <=> AMP + 6-Hydroxymethyl-7,8-dihydropterin diphosphate (R03503, EC 2.7.6.3). Catalysed by 2-amino-4-hydroxy-6-hydroxymethyldihydropteridine diphosphokinase: BM449_05590.
9. From the product of step 7: 6-(Hydroxymethyl)-7,8-dihydropterin <=> Dihydropteroate. 6-(Hydroxymethyl)-7,8-dihydropterin + 4-Aminobenzoate <=> Dihydropteroate + H2O (R03066, EC 2.5.1.15). Catalysed by dihydropteroate synthase: BM449_02540.
10. From the product of step 8: 6-Hydroxymethyl-7,8-dihydropterin diphosphate <=> Dihydropteroate. 6-Hydroxymethyl-7,8-dihydropterin diphosphate + 4-Aminobenzoate <=> Diphosphate + Dihydropteroate (R03067, EC 2.5.1.15). Catalysed by dihydropteroate synthase: BM449_02540.
11. Dihydropteroate <=> Dihydrofolate. ATP + Dihydropteroate + L-Glutamate <=> ADP + Orthophosphate + Dihydrofolate (R02237, EC 6.3.2.12, 6.3.2.17). Catalysed by dihydrofolate synthase / folylpolyglutamate synthase: BM449_02775.
12. Dihydrofolate <=> Tetrahydrofolate. Reaction R00936 or R00939. No gene is listed for this step.

[Histidine biosynthesis, PRPP => histidine (module M00026, partly present)]
1. 5-Phospho-alpha-D-ribose 1-diphosphate <=> 1-(5-Phospho-D-ribosyl)-ATP. 1-(5-Phospho-D-ribosyl)-ATP + Diphosphate <=> ATP + 5-Phospho-alpha-D-ribose 1-diphosphate (R01071, EC 2.4.2.17). Catalysed by ATP phosphoribosyltransferase: BM449_00035.
2. 1-(5-Phospho-D-ribosyl)-ATP <=> Phosphoribosyl-AMP. 1-(5-Phospho-D-ribosyl)-ATP + H2O <=> Phosphoribosyl-AMP + Diphosphate (R04035, EC 3.6.1.31). Catalysed by phosphoribosyl-AMP cyclohydrolase / phosphoribosyl-ATP pyrophosphohydrolase: BM449_13270.
3. Phosphoribosyl-AMP <=> 5-(5-Phospho-D-ribosylaminoformimino)-1-(5-phosphoribosyl)-imidazole-4-carboxamide. Phosphoribosyl-AMP + H2O <=> 5-(5-Phospho-D-ribosylaminoformimino)-1-(5-phosphoribosyl)-imidazole-4-carboxamide (R04037, EC 3.5.4.19). Catalysed by phosphoribosyl-AMP cyclohydrolase / phosphoribosyl-ATP pyrophosphohydrolase: BM449_13270.
4. 5-(5-Phospho-D-ribosylaminoformimino)-1-(5-phosphoribosyl)-imidazole-4-carboxamide <=> N-(5'-Phospho-D-1'-ribulosylformimino)-5-amino-1-(5''-phospho-D-ribosyl)-4-imidazolecarboxamide (R04640, EC 5.3.1.16). Catalysed by phosphoribosylformimino-5-aminoimidazole carboxamide ribotide isomerase: BM449_01700.
5. N-(5'-Phospho-D-1'-ribulosylformimino)-5-amino-1-(5''-phospho-D-ribosyl)-4-imidazolecarboxamide <=> D-erythro-1-(Imidazol-4-yl)glycerol 3-phosphate. N-(5'-Phospho-D-1'-ribulosylformimino)-5-amino-1-(5''-phospho-D-ribosyl)-4-imidazolecarboxamide + L-Glutamine <=> D-erythro-1-(Imidazol-4-yl)glycerol 3-phosphate + 1-(5'-Phosphoribosyl)-5-amino-4-imidazolecarboxamide + L-Glutamate (R04558, EC 4.3.2.10). Catalysed by imidazole glycerol-phosphate synthase subunit HisF: BM449_03650; imidazole glycerol-phosphate synthase subunit HisH: BM449_03300.
6. D-erythro-1-(Imidazol-4-yl)glycerol 3-phosphate <=> 3-(Imidazol-4-yl)-2-oxopropyl phosphate. D-erythro-1-(Imidazol-4-yl)glycerol 3-phosphate <=> 3-(Imidazol-4-yl)-2-oxopropyl phosphate + H2O (R03457, EC 4.2.1.19). Catalysed by imidazoleglycerol-phosphate dehydratase: BM449_05635.
7. 3-(Imidazol-4-yl)-2-oxopropyl phosphate <=> L-Histidinol phosphate. L-Histidinol phosphate + 2-Oxoglutarate <=> 3-(Imidazol-4-yl)-2-oxopropyl phosphate + L-Glutamate (R03243, EC 2.6.1.9). Catalysed by histidinol-phosphate aminotransferase: BM449_06350.
8. L-Histidinol phosphate <=> L-Histidinol. Reaction R03013. No gene is listed for this step.
9. L-Histidinol <=> L-Histidinal. L-Histidinol + NAD+ <=> L-Histidinal + NADH + H+ (R03012, EC 1.1.1.23). Catalysed by histidinol dehydrogenase: BM449_09760.
10. L-Histidinal <=> L-Histidine. L-Histidinal + H2O + NAD+ <=> L-Histidine + NADH + H+ (R01163, EC 1.1.1.23). Catalysed by histidinol dehydrogenase: BM449_09760.

[Pimeloyl-ACP biosynthesis, BioC-BioH pathway, malonyl-ACP => pimeloyl-ACP (module M00572, partly present)]
1. Malonyl-[acyl-carrier protein] <=> Malonyl-[acp] methyl ester. Reaction R09543. No gene is listed for this step.
2. Malonyl-[acp] methyl ester <=> 3-Ketoglutaryl-[acp] methyl ester. Malonyl-[acp] methyl ester + Malonyl-[acyl-carrier protein] <=> 3-Ketoglutaryl-[acp] methyl ester + CO2 + Acyl-carrier protein (R10115, EC 2.3.1.179). Catalysed by 3-oxoacyl-[acyl-carrier-protein] synthase II: BM449_07835.
3. 3-Ketoglutaryl-[acp] methyl ester <=> 3-Hydroxyglutaryl-[acp] methyl ester. 3-Ketoglutaryl-[acp] methyl ester + NADPH + H+ <=> 3-Hydroxyglutaryl-[acp] methyl ester + NADP+ (R10116, EC 1.1.1.100). Catalysed by 3-oxoacyl-[acyl-carrier protein] reductase: BM449_03065.
4. 3-Hydroxyglutaryl-[acp] methyl ester <=> Enoylglutaryl-[acp] methyl ester. 3-Hydroxyglutaryl-[acp] methyl ester <=> Enoylglutaryl-[acp] methyl ester + H2O (R10117, EC 4.2.1.59). Catalysed by 3-hydroxyacyl-[acyl-carrier-protein] dehydratase: BM449_10065.
5. Enoylglutaryl-[acp] methyl ester <=> Glutaryl-[acp] methyl ester. Enoylglutaryl-[acp] methyl ester + NADPH + H+ <=> Glutaryl-[acp] methyl ester + NADP+ (R10118, EC 1.3.1.10). Catalysed by enoyl-[acyl-carrier protein] reductase I: BM449_05625.
6. Glutaryl-[acp] methyl ester <=> 3-Ketopimeloyl-[acp] methyl ester. Glutaryl-[acp] methyl ester + Malonyl-[acyl-carrier protein] <=> 3-Ketopimeloyl-[acp] methyl ester + CO2 + Acyl-carrier protein (R10119, EC 2.3.1.179). Catalysed by 3-oxoacyl-[acyl-carrier-protein] synthase II: BM449_07835.
7. 3-Ketopimeloyl-[acp] methyl ester <=> 3-Hydroxypimeloyl-[acp] methyl ester. 3-Ketopimeloyl-[acp] methyl ester + NADPH + H+ <=> 3-Hydroxypimeloyl-[acp] methyl ester + NADP+ (R10120, EC 1.1.1.100). Catalysed by 3-oxoacyl-[acyl-carrier protein] reductase: BM449_03065.
8. 3-Hydroxypimeloyl-[acp] methyl ester <=> Enoylpimeloyl-[acp] methyl ester. 3-Hydroxypimeloyl-[acp] methyl ester <=> Enoylpimeloyl-[acp] methyl ester + H2O (R10121, EC 4.2.1.59). Catalysed by 3-hydroxyacyl-[acyl-carrier-protein] dehydratase: BM449_10065.
9. Enoylpimeloyl-[acp] methyl ester <=> Pimeloyl-[acyl-carrier protein] methyl ester. Enoylpimeloyl-[acp] methyl ester + NADPH + H+ <=> Pimeloyl-[acyl-carrier protein] methyl ester + NADP+ (R10122, EC 1.3.1.10). Catalysed by enoyl-[acyl-carrier protein] reductase I: BM449_05625.
10. Pimeloyl-[acyl-carrier protein] methyl ester <=> Pimeloyl-[acyl-carrier protein]. Pimeloyl-[acyl-carrier protein] methyl ester + H2O <=> Pimeloyl-[acyl-carrier protein] + Methanol (R09725, EC 3.1.1.85). Catalysed by pimeloyl-[acyl-carrier protein] methyl ester esterase: BM449_09865.

[Riboflavin biosynthesis, plants and bacteria, GTP => riboflavin/FMN/FAD (module M00125, partly present)]
1. GTP <=> 2,5-Diamino-6-(5-phospho-D-ribosylamino)pyrimidin-4(3H)-one. GTP + 4 H2O <=> Formate + 2,5-Diamino-6-(5-phospho-D-ribosylamino)pyrimidin-4(3H)-one + 2 Orthophosphate (R00425, EC 3.5.4.25). Catalysed by 3,4-dihydroxy 2-butanone 4-phosphate synthase / GTP cyclohydrolase II: BM449_12600.
2. 2,5-Diamino-6-(5-phospho-D-ribosylamino)pyrimidin-4(3H)-one <=> 5-Amino-6-(5'-phosphoribosylamino)uracil. 2,5-Diamino-6-(5-phospho-D-ribosylamino)pyrimidin-4(3H)-one + H2O <=> 5-Amino-6-(5'-phosphoribosylamino)uracil + Ammonia (R03459, EC 3.5.4.26). Catalysed by diaminohydroxyphosphoribosylaminopyrimidine deaminase / 5-amino-6-(5-phosphoribosylamino)uracil reductase: BM449_11860.
3. 5-Amino-6-(5'-phosphoribosylamino)uracil <=> 5-Amino-6-(5'-phospho-D-ribitylamino)uracil. 5-Amino-6-(5'-phospho-D-ribitylamino)uracil + NADP+ <=> 5-Amino-6-(5'-phosphoribosylamino)uracil + NADPH + H+ (R03458, EC 1.1.1.193). Catalysed by diaminohydroxyphosphoribosylaminopyrimidine deaminase / 5-amino-6-(5-phosphoribosylamino)uracil reductase: BM449_11860.
4. 5-Amino-6-(5'-phospho-D-ribitylamino)uracil <=> 5-Amino-6-(1-D-ribitylamino)uracil. Reaction R07280. No gene is listed for this step.
5. New starting compound: D-Ribulose 5-phosphate <=> L-3,4-Dihydroxybutan-2-one 4-phosphate. D-Ribulose 5-phosphate <=> L-3,4-Dihydroxybutan-2-one 4-phosphate + Formate (R07281, EC 4.1.99.12). Catalysed by 3,4-dihydroxy 2-butanone 4-phosphate synthase / GTP cyclohydrolase II: BM449_12600.
6. 5-Amino-6-(1-D-ribitylamino)uracil + L-3,4-Dihydroxybutan-2-one 4-phosphate <=> 6,7-Dimethyl-8-(D-ribityl)lumazine. 5-Amino-6-(1-D-ribitylamino)uracil + L-3,4-Dihydroxybutan-2-one 4-phosphate <=> 6,7-Dimethyl-8-(D-ribityl)lumazine + 2 H2O + Orthophosphate (R04457, EC 2.5.1.78). Catalysed by 6,7-dimethyl-8-ribityllumazine synthase: BM449_07250.
7. 6,7-Dimethyl-8-(D-ribityl)lumazine <=> Riboflavin. 2 6,7-Dimethyl-8-(D-ribityl)lumazine <=> Riboflavin + 5-Amino-6-(1-D-ribitylamino)uracil (R00066, EC 2.5.1.9). Catalysed by riboflavin synthase: BM449_02995.
8. Riboflavin <=> FMN. ATP + Riboflavin <=> ADP + FMN (R00549, EC 2.7.1.26). Catalysed by riboflavin kinase / FMN adenylyltransferase: BM449_11805.
9. FMN <=> FAD. ATP + FMN <=> Diphosphate + FAD (R00161, EC 2.7.7.2). Catalysed by riboflavin kinase / FMN adenylyltransferase: BM449_11805.

[Methionine salvage pathway (module M00034, partly present)]
1. L-Methionine <=> S-Adenosyl-L-methionine. Orthophosphate + Diphosphate + S-Adenosyl-L-methionine <=> ATP + L-Methionine + H2O (R00177, EC 2.5.1.6). Catalysed by S-adenosylmethionine synthetase: BM449_09030.
2. S-Adenosyl-L-methionine <=> S-Adenosylmethioninamine. Reaction R00178 (BM449_08755), as in step 3 of module M00133.
3. S-Adenosylmethioninamine <=> 5'-Methylthioadenosine. Reaction R01920 (BM449_05205), as in step 4 of module M00133.
4. 5'-Methylthioadenosine <=> 5-Methylthio-D-ribose. Reaction R01401. No gene is listed for this step.
5. 5-Methylthio-D-ribose <=> S-Methyl-5-thio-D-ribose 1-phosphate. Reaction R04143. No gene is listed for this step.
* Alternative to steps 4-5: 5'-Methylthioadenosine <=> S-Methyl-5-thio-D-ribose 1-phosphate. 5'-Methylthioadenosine + Orthophosphate <=> Adenine + S-Methyl-5-thio-D-ribose 1-phosphate (R01402, EC 2.4.2.28). Catalysed by 5'-methylthioadenosine phosphorylase: BM449_12590; purine-nucleoside/S-methyl-5'-thioadenosine phosphorylase / adenosine deaminase: BM449_13750.
6. S-Methyl-5-thio-D-ribose 1-phosphate <=> S-Methyl-5-thio-D-ribulose 1-phosphate (R04420, EC 5.3.1.23). Catalysed by methylthioribose-1-phosphate isomerase: BM449_09470.
7. S-Methyl-5-thio-D-ribulose 1-phosphate <=> 2,3-Diketo-5-methylthiopentyl-1-phosphate. S-Methyl-5-thio-D-ribulose 1-phosphate <=> 2,3-Diketo-5-methylthiopentyl-1-phosphate + H2O (R07392, EC 4.2.1.109). Catalysed by methylthioribulose-1-phosphate dehydratase: BM449_04060.
8. 2,3-Diketo-5-methylthiopentyl-1-phosphate <=> 2-Hydroxy-3-keto-5-methylthiopentenyl-1-phosphate. Reaction R07393. No gene is listed for this step.
9. 2-Hydroxy-3-keto-5-methylthiopentenyl-1-phosphate <=> 1,2-Dihydroxy-5-(methylthio)pent-1-en-3-one. Reaction R07394. No gene is listed for this step.
* Alternative to steps 8-9: 2,3-Diketo-5-methylthiopentyl-1-phosphate <=> 1,2-Dihydroxy-5-(methylthio)pent-1-en-3-one. 2,3-Diketo-5-methylthiopentyl-1-phosphate + H2O <=> 1,2-Dihydroxy-5-(methylthio)pent-1-en-3-one + Orthophosphate (R07395, EC 3.1.3.77). Catalysed by enolase-phosphatase E1: BM449_04065.
10. 1,2-Dihydroxy-5-(methylthio)pent-1-en-3-one <=> 4-Methylthio-2-oxobutanoic acid. 1,2-Dihydroxy-5-(methylthio)pent-1-en-3-one + Oxygen <=> 4-Methylthio-2-oxobutanoic acid + Formate (R07364, EC 1.13.11.54). Catalysed by 1,2-dihydroxy-3-keto-5-methylthiopentene dioxygenase: BM449_03925.
11. 4-Methylthio-2-oxobutanoic acid => L-Methionine. Reaction R07396 or R12507. No gene is listed for this step.

[C5 isoprenoid biosynthesis, non-mevalonate pathway (module M00096, partly present)]
1. D-Glyceraldehyde 3-phosphate + Pyruvate <=> 1-Deoxy-D-xylulose 5-phosphate. Pyruvate + D-Glyceraldehyde 3-phosphate <=> 1-Deoxy-D-xylulose 5-phosphate + CO2 (R05636, EC 2.2.1.7). Catalysed by 1-deoxy-D-xylulose-5-phosphate synthase: BM449_12480.
2. 1-Deoxy-D-xylulose 5-phosphate <=> 2-C-Methyl-D-erythritol 4-phosphate. 2-C-Methyl-D-erythritol 4-phosphate + NADP+ <=> 1-Deoxy-D-xylulose 5-phosphate + NADPH + H+ (R05688, EC 1.1.1.267). Catalysed by 1-deoxy-D-xylulose-5-phosphate reductoisomerase: BM449_11580.
